Cardiolipin Biosynthesis CL(i-13:0/i-13:0/i-19:0/i-17:0) (SMP0057451, PW058372)

Organism: Homo sapiens
Category: Disease

Summary:
Cardiolipin (CL) is an important component of the inner mitochondrial membrane where it constitutes about 20% of the total lipid composition. It is essential for the optimal function of numerous enzymes that are involved in mitochondrial energy metabolism. (Wikipedia) Cardiolipin biosynthesis occurs mainly in the mitochondria, but there also exists an alternative synthesis route for CDP-diacylglycerol that takes place in the endoplasmic reticulum. This second route may supplement this pathway. All membrane-localized enzymes are coloured dark green in the image. First, dihydroxyacetone phosphate (or glycerone phosphate) from glycolysis is used by the cytosolic enzyme glycerol-3-phosphate dehydrogenase [NAD(+)] to synthesize sn-glycerol 3-phosphate. Second, the mitochondrial outer membrane enzyme glycerol-3-phosphate acyltransferase esterifies an acyl-group to the sn-1 position of sn-glycerol 3-phosphate to form 1-acyl-sn-glycerol 3-phosphate (lysophosphatidic acid or LPA). Third, the enzyme 1-acyl-sn-glycerol-3-phosphate acyltransferase converts LPA into phosphatidic acid (PA or 1,2-diacyl-sn-glycerol 3-phosphate) by esterifying an acyl-group to the sn-2 position of the glycerol backbone. PA is then transferred to the inner mitochondrial membrane to continue cardiolipin synthesis. Fourth, magnesium-dependent phosphatidate cytidylyltransferase catalyzes the conversion of PA into CDP-diacylglycerol. Fifth, CDP-diacylglycerol--glycerol-3-phosphate 3-phosphatidyltransferase synthesizes phosphatidylglycerophosphate (PGP). Sixth, phosphatidylglycerophosphatase and protein-tyrosine phosphatase dephosphorylates PGP to form phosphatidylglycerol (PG). Last, cardiolipin synthase catalyzes the synthesis of cardiolipin by transferring a phosphatidyl group from a second CDP-diacylglycerol to PG. It requires a divalent metal cation cofactor. Newly synthesized cardiolipins undergo remodeling, a process carried out by the enzyme tafazzin. A mutated tafazzin gene disrupts this post-synthetic remodeling and causes Barth syndrome (BTHS), an X-linked human disease (PMID: 16973164). BTHS patients seem to lack acyl specificity and consequently, many potential cardiolipin species can exist (PMID: 16226238).

Reactions:
1. NADH + Dihydroxyacetone phosphate + Hydrogen Ion => NAD + Glycerol 3-phosphate; catalyst: Glycerol-3-phosphate dehydrogenase [NAD(+)], cytoplasmic (GPD1)
2. Isotridecanoyl-CoA + Glycerol 3-phosphate => Coenzyme A + LPA(i-13:0/0:0); catalyst: Glycerol-3-phosphate acyltransferase 1, mitochondrial (GPAM)
3. LPA(i-13:0/0:0) + Isotridecanoyl-CoA => Coenzyme A + PA(i-13:0/i-13:0); catalyst: 1-acyl-sn-glycerol-3-phosphate acyltransferase epsilon (AGPAT5)
4. Cytidine triphosphate + PA(i-13:0/i-13:0) => CDP-DG(i-13:0/i-13:0) + Pyrophosphate; catalyst: Phosphatidate cytidylyltransferase 2 (CDS2); EC 2.7.7.41
5. CDP-DG(i-13:0/i-13:0) + Glycerol 3-phosphate => Cytidine monophosphate + PGP(i-13:0/i-13:0); catalyst: CDP-diacylglycerol--glycerol-3-phosphate 3-phosphatidyltransferase, mitochondrial (PGS1); EC 2.7.8.5
6. Water + PGP(i-13:0/i-13:0) => Phosphate + PG(i-13:0/i-13:0); catalyst: Phosphatidylglycerophosphatase and protein-tyrosine phosphatase 1 (PTPMT1)
7. CDP-DG(i-19:0/i-17:0) + PG(i-13:0/i-13:0) => Cytidine monophosphate + CL(i-13:0/i-13:0/i-19:0/i-17:0); catalyst: Cardiolipin synthase (CRLS1)

Linked pathways:
Glycolysis via Dihydroxyacetone phosphate

Proteins:
Phosphatidate cytidylyltransferase 2 (CDS2, O95674); Cardiolipin synthase (CRLS1, Q9UJA2); CDP-diacylglycerol--glycerol-3-phosphate 3-phosphatidyltransferase, mitochondrial (PGS1, Q32NB8); Glycerol-3-phosphate acyltransferase 1, mitochondrial (GPAM, Q9HCL2); Glycerol-3-phosphate dehydrogenase [NAD(+)], cytoplasmic (GPD1, P21695); Phosphatidylglycerophosphatase and protein-tyrosine phosphatase 1 (PTPMT1, Q8WUK0); 1-acyl-sn-glycerol-3-phosphate acyltransferase epsilon (AGPAT5, Q9NUQ2)

Metabolites:
CDP-DG(i-13:0/i-13:0); CDP-DG(i-19:0/i-17:0); CL(i-13:0/i-13:0/i-19:0/i-17:0); Coenzyme A; Cytidine monophosphate; Cytidine triphosphate; Dihydroxyacetone phosphate; Glycerol 3-phosphate; Hydrogen Ion; Isotridecanoyl-CoA; LPA(i-13:0/0:0); NAD; NADH; PA(i-13:0/i-13:0); PG(i-13:0/i-13:0); PGP(i-13:0/i-13:0); Phosphate; Pyrophosphate; Water

References:
PMID 16678169, PMID 21173190, PMID 22409430, PMID 18238778, PMID 16460752, PMID 24549054, PMID 7772607, PMID 14702039, PMID 17974005